Pentose phosphate pathway in an organism or community that the file does not name
Subsystem of SRR9275155.asm1 (Gibbons-Lab/2021_microbiome_course_data), a genome-scale metabolic model of an organism or community that the file does not name. It holds 15 reactions and 19 genes.
The model file names no subsystems; reactions are grouped by the subsystem or pathway that their identifiers have in BiGG, VMH, KEGG or MetaCyc, so a group may be only a fragment of its pathway.

1. Glucose 6-phosphate dehydrogenase, EC 1.1.1.363, 1.1.1.49
   D-Glucose 6-phosphate + NADP+ ⇌ 6-phospho-D-glucono-1,5-lactone + H+ + NADPH  (cytosol)
   Genes: k141_139_120

2. 6-phosphogluconolactonase, EC 3.1.1.31
   6-phospho-D-glucono-1,5-lactone + H2O → 6-Phospho-D-gluconate + H+  (cytosol)
   Genes: k141_139_120 or k141_139_121 or k141_163_14 or k141_181_5

3. 6-phosphogluconate dehydratase, EC 4.2.1.12
   6-Phospho-D-gluconate → 2-Dehydro-3-deoxy-D-gluconate 6-phosphate + H2O  (cytosol)
   Genes: k141_74_7

4. 2-dehydro-3-deoxy-phosphogluconate aldolase, EC 4.1.2.14, 4.1.2.55
   2-Dehydro-3-deoxy-D-gluconate 6-phosphate → Glyceraldehyde 3-phosphate + Pyruvate  (cytosol)

5. Transaldolase, EC 2.2.1.2
   Glyceraldehyde 3-phosphate + Sedoheptulose 7-phosphate ⇌ D-Erythrose 4-phosphate + D-Fructose 6-phosphate  (cytosol)
   Genes: k141_48_23

6. Sedoheptulose 1,7-bisphosphate D-glyceraldehyde-3-phosphate-lyase, EC 4.1.2.13
   Sedoheptulose 1,7-bisphosphate ⇌ Dihydroxyacetone phosphate + D-Erythrose 4-phosphate  (cytosol)
   Genes: k141_150_22

7. Transketolase, EC 2.2.1.1
   D-Erythrose 4-phosphate + D-Xylulose 5-phosphate ⇌ D-Fructose 6-phosphate + Glyceraldehyde 3-phosphate  (cytosol)
   Genes: k141_154_90 or k141_35_32 or k141_50_16 or k141_50_17 or (k141_35_32 and k141_50_16) or (k141_35_33 and k141_50_17) or (k141_50_16 and k141_50_17)

8. Transketolase, EC 2.2.1.1
   Alpha-D-Ribose 5-phosphate + D-Xylulose 5-phosphate ⇌ Glyceraldehyde 3-phosphate + Sedoheptulose 7-phosphate  (cytosol)
   Genes: k141_154_90 or k141_35_32 or k141_50_16 or k141_50_17 or (k141_35_32 and k141_50_16) or (k141_35_33 and k141_50_17) or (k141_50_16 and k141_50_17)

9. Phosphofructokinase (s7p), EC 2.7.1.11
   ATP + Sedoheptulose 7-phosphate → ADP + H+ + Sedoheptulose 1,7-bisphosphate  (cytosol)
   Genes: k141_19_32 or k141_73_56

10. Sedoheptulose-bisphosphatase, EC 3.1.3.11, 3.1.3.37
   H2O + Sedoheptulose 1,7-bisphosphate → Phosphate + Sedoheptulose 7-phosphate  (cytosol)
   Genes: k141_169_16

11. Phosphogluconate dehydrogenase, EC 1.1.1.351, 1.1.1.44
   6-Phospho-D-gluconate + NADP+ → CO2 + NADPH + D-Ribulose 5-phosphate  (cytosol)
   Genes: k141_139_119

12. Ribulose 5-phosphate 3-epimerase, EC 5.1.3.1
   D-Ribulose 5-phosphate ⇌ D-Xylulose 5-phosphate  (cytosol)
   Genes: k141_24_23

13. Ribose-5-phosphate isomerase, EC 5.3.1.6
   Alpha-D-Ribose 5-phosphate ⇌ D-Ribulose 5-phosphate  (cytosol)
   Genes: k141_154_89

14. Glucose 6 phosphate isomerase, EC 5.1.3.15, 5.3.1.9
   D-Glucose 6-phosphate ⇌ Beta D glucose 6 phosphate  (cytosol)
   Genes: k141_163_25

15. Beta-D-Glucose-6-phosphate NADP+ 1-oxoreductase, EC 1.1.1.363, 1.1.1.49
   Beta D glucose 6 phosphate + NADP+ → 6-phospho-D-glucono-1,5-lactone + H+ + NADPH  (cytosol)
   Genes: k141_139_120

Genes: k141_74_7, k141_150_22, k141_139_120, k141_163_25, k141_139_119, k141_19_32, k141_73_56, k141_139_121, k141_163_14, k141_181_5, k141_24_23, k141_154_89, k141_169_16, k141_48_23, k141_154_90, k141_35_32, k141_50_16, k141_50_17, k141_35_33